One subsystem of Escherichia sp. 1_1_43 (cgj-tang/MAMBO_MCMC_run), a genome-scale metabolic model of Escherichia sp.: 87 reactions and 46 genes.
The model file names no subsystems; reactions are grouped by the subsystem or pathway that their identifiers have in BiGG, VMH, KEGG or MetaCyc, so a group may be only a fragment of its pathway.

1. 4-aminobutyrate reversible transport in via proton symport, EC 1.2.1.19
   4-Aminobutanoate [extracellular] + proton [extracellular] <=> 4-Aminobutanoate [cytosol] + proton [cytosol]
   Genes: 0000000.0.peg.645 [g19]

2. acetaldehyde reversible transport
   acetaldehyde [extracellular] <=> acetaldehyde [cytosol]

3. acetate transporter
   acetate [extracellular] <=> acetate [cytosol]

4. adenosine transport CNT3
   Adenosine [extracellular] + proton [extracellular] <=> Adenosine [cytosol] + proton [cytosol]
   Genes: 0000000.0.peg.1310 [g47]

5. L-alanyl-L-aspartate transport via ABC system
   L-alanyl-L-aspartate [extracellular] + ATP [cytosol] + Water [cytosol] => ADP [cytosol] + L-alanyl-L-aspartate [cytosol] + proton [cytosol] + hydrogenphosphate [cytosol]
   Genes: 0000000.0.peg.1603 [g63] or 0000000.0.peg.977 [g64]

6. L-alanyl-L-glutamine transport via ABC system
   L-alanyl-L-glutamine [extracellular] + ATP [cytosol] + Water [cytosol] => ADP [cytosol] + L-alanyl-L-glutamine [cytosol] + proton [cytosol] + hydrogenphosphate [cytosol]
   Genes: 0000000.0.peg.1603 [g63] or 0000000.0.peg.977 [g64]

7. L-alanyl-L-glutamate transport via ABC system
   L-alanyl-L-glutamate [extracellular] + ATP [cytosol] + Water [cytosol] => ADP [cytosol] + L-alanyl-L-glutamate [cytosol] + proton [cytosol] + hydrogenphosphate [cytosol]
   Genes: 0000000.0.peg.1603 [g63] or 0000000.0.peg.977 [g64]

8. L-alanylglycine transport via ABC system
   L-alanylglycine [extracellular] + ATP [cytosol] + Water [cytosol] => ADP [cytosol] + L-alanylglycine [cytosol] + proton [cytosol] + hydrogenphosphate [cytosol]
   Genes: 0000000.0.peg.1603 [g63] or 0000000.0.peg.977 [g64]

9. L-alanyl-L-histidine transport via ABC system
   L-alanyl-L-histidine [extracellular] + ATP [cytosol] + Water [cytosol] => ADP [cytosol] + L-alanyl-L-histidine [cytosol] + proton [cytosol] + hydrogenphosphate [cytosol]
   Genes: 0000000.0.peg.1603 [g63] or 0000000.0.peg.977 [g64]

10. L-alanyl-L-leucine transport via ABC system
   L-alanyl-L-leucine [extracellular] + ATP [cytosol] + Water [cytosol] => ADP [cytosol] + L-alanyl-L-leucine [cytosol] + proton [cytosol] + hydrogenphosphate [cytosol]
   Genes: 0000000.0.peg.1603 [g63] or 0000000.0.peg.977 [g64]

11. L-alanyl-L-threonine transport via ABC system
   L-alanyl-L-threonine [extracellular] + ATP [cytosol] + Water [cytosol] => ADP [cytosol] + L-alanyl-L-threonine [cytosol] + proton [cytosol] + hydrogenphosphate [cytosol]
   Genes: 0000000.0.peg.1603 [g63] or 0000000.0.peg.977 [g64]

12. L-alanine reversible transport via proton symport
   L-alanine [extracellular] + proton [extracellular] <=> L-alanine [cytosol] + proton [cytosol]
   Genes: 0000000.0.peg.84 [g66]

13. arsenite transport via diffusion
   arsenite [extracellular] <=> arsenite [cytosol]
   Genes: 0000000.0.peg.1553 [g91]

14. L-aspartate transport in via proton symport
   L-aspartate(1-) [extracellular] + proton [extracellular] => L-aspartate(1-) [cytosol] + proton [cytosol]
   Genes: 0000000.0.peg.356 [g101]

15. L-asparate transport via proton symport (3 H)
   L-aspartate(1-) [extracellular] + 3 proton [extracellular] => L-aspartate(1-) [cytosol] + 3 proton [cytosol]
   Genes: 0000000.0.peg.405 [g102] and 0000000.0.peg.420 [g103]

16. Lysine/Cadaverine antiporter
   1,5-Diaminopentane [cytosol] + proton [extracellular] + L-lysinium(1+) [extracellular] <=> 1,5-Diaminopentane [extracellular] + proton [cytosol] + L-lysinium(1+) [cytosol]
   Genes: 0000000.0.peg.415 [g119]

17. Cob(1)alamin transport via ABC system, EC 3.6.3.33
   ATP [cytosol] + Cob(I)alamin [extracellular] + Water [cytosol] => ADP [cytosol] + Cob(I)alamin [cytosol] + proton [cytosol] + hydrogenphosphate [cytosol]
   Genes: 0000000.0.peg.2074 [g120] and 0000000.0.peg.241 [g51]

18. L-cysteinylglycine transport via ABC system
   ATP [cytosol] + L-cysteinylglycine [extracellular] + Water [cytosol] => ADP [cytosol] + L-cysteinylglycine [cytosol] + proton [cytosol] + hydrogenphosphate [cytosol]
   Genes: 0000000.0.peg.1603 [g63] or 0000000.0.peg.977 [g64]

19. CO2 transporter via diffusion
   carbon dioxide [extracellular] <=> carbon dioxide [cytosol]

20. Carnitine/butyrobetaine antiporter
   L-Carnitine [extracellular] + gamma-butyrobetaine [cytosol] <=> L-Carnitine [cytosol] + gamma-butyrobetaine [extracellular]
   Genes: 0000000.0.peg.119 [g130]

21. Crotonobetaine transport
   crotonobetaine [cytosol] => crotonobetaine [extracellular]

22. L-cysteine reversible transport via proton symport
   L-cysteine [extracellular] + proton [extracellular] <=> L-cysteine [cytosol] + proton [cytosol]

23. cytidine transport in via proton symport, reversible
   Cytidine [extracellular] + proton [extracellular] <=> Cytidine [cytosol] + proton [cytosol]
   Genes: 0000000.0.peg.1310 [g47]

24. deoxyadenosine transport in via proton symport reversible
   2-deoxyadenosine [extracellular] + proton [extracellular] <=> 2-deoxyadenosine [cytosol] + proton [cytosol]
   Genes: 0000000.0.peg.1310 [g47]

25. deoxycytidine transport in via proton symport reversible
   Deoxycytidine [extracellular] + proton [extracellular] <=> Deoxycytidine [cytosol] + proton [cytosol]
   Genes: 0000000.0.peg.1310 [g47]

26. deoxyguanosine transport in via proton symport
   Deoxyguanosine [extracellular] + proton [extracellular] => Deoxyguanosine [cytosol] + proton [cytosol]
   Genes: 0000000.0.peg.1310 [g47]

27. deoxyinosine transport in via proton symport
   Deoxyinosine [extracellular] + proton [extracellular] => Deoxyinosine [cytosol] + proton [cytosol]
   Genes: 0000000.0.peg.1310 [g47]

28. Deoxyribose transport via ABC system
   ATP [cytosol] + 2-deoxy-D-ribose [extracellular] + Water [cytosol] => ADP [cytosol] + 2-deoxy-D-ribose [cytosol] + proton [cytosol] + hydrogenphosphate [cytosol]
   Genes: 0000000.0.peg.1825 [g160] and 0000000.0.peg.1826 [g161] and 0000000.0.peg.1827 [g162] and 0000000.0.peg.1828 [g163]

29. d_Serine transport via proton symport
   proton [extracellular] + D-serine [extracellular] <=> proton [cytosol] + D-serine [cytosol]
   Genes: 0000000.0.peg.493 [g135]

30. deoxyuridine transport in via proton symport
   Deoxyuridine [extracellular] + proton [extracellular] => Deoxyuridine [cytosol] + proton [cytosol]
   Genes: 0000000.0.peg.1310 [g47]

31. D-lactate transport via proton symport
   proton [extracellular] + (R)-lactate [extracellular] <=> proton [cytosol] + (R)-lactate [cytosol]

32. ethanol reversible transport, EC 2.8.2.4
   ethanol [extracellular] <=> ethanol [cytosol]

33. Fucose 1-phosphate transport via phosphate antiport
   L-Fucose 1-phosphate [extracellular] + 2 hydrogenphosphate [cytosol] <=> L-Fucose 1-phosphate [cytosol] + 2 hydrogenphosphate [extracellular]
   Genes: 0000000.0.peg.1746 [g171]

34. formate transport via diffusion
   Formate [extracellular] <=> Formate [cytosol]

35. galactarate transport in via proton symport
   D-Galactarate [extracellular] + proton [extracellular] <=> D-Galactarate [cytosol] + proton [cytosol]
   Genes: 0000000.0.peg.1082 [g212] or 0000000.0.peg.1082 [g212] or 0000000.0.peg.780 [g213]

36. D-galactose transport  via proton symport, EC 2.4.1.92
   D-Galactose [extracellular] + 2 proton [extracellular] <=> D-Galactose [cytosol] + 2 proton [cytosol]
   Genes: 0000000.0.peg.1288 [g82] or 0000000.0.peg.831 [g83]

37. gamma-butyrobetaine transport
   gamma-butyrobetaine [cytosol] => gamma-butyrobetaine [extracellular]

38. glucarate transport in via proton symport
   D-glucarate(2-) [extracellular] + proton [extracellular] <=> D-glucarate(2-) [cytosol] + proton [cytosol]
   Genes: 0000000.0.peg.1082 [g212] or 0000000.0.peg.1082 [g212] or 0000000.0.peg.780 [g213]

39. L-glutamine reversible transport via proton symport
   L-glutamine [extracellular] + proton [extracellular] <=> L-glutamine [cytosol] + proton [cytosol]

40. Glycyl-L-asparagine transport via ABC system
   ATP [cytosol] + Glycyl-L-asparagine [extracellular] + Water [cytosol] => ADP [cytosol] + Glycyl-L-asparagine [cytosol] + proton [cytosol] + hydrogenphosphate [cytosol]
   Genes: 0000000.0.peg.1603 [g63] or 0000000.0.peg.977 [g64]

41. Glycyl-L-aspartate transport via ABC system
   ATP [cytosol] + Glycyl-L-aspartate [extracellular] + Water [cytosol] => ADP [cytosol] + Glycyl-L-aspartate [cytosol] + proton [cytosol] + hydrogenphosphate [cytosol]
   Genes: 0000000.0.peg.1603 [g63] or 0000000.0.peg.977 [g64]

42. glycolate transport via proton symport, reversible
   glycolate [extracellular] + proton [extracellular] <=> glycolate [cytosol] + proton [cytosol]
   Genes: 0000000.0.peg.937 [g257]

43. glycerol transport via channel, EC 1.1.3.15
   Glycerol [cytosol] <=> Glycerol [extracellular]
   Genes: 0000000.0.peg.2032 [g261]

44. Glycyl-L-glutamine transport via ABC system
   ATP [cytosol] + Glycyl-L-glutamine [extracellular] + Water [cytosol] => ADP [cytosol] + Glycyl-L-glutamine [cytosol] + proton [cytosol] + hydrogenphosphate [cytosol]
   Genes: 0000000.0.peg.1603 [g63] or 0000000.0.peg.977 [g64]

45. Glycyl-L-glutamate transport via ABC system
   ATP [cytosol] + Glycyl-L-glutamate [extracellular] + Water [cytosol] => ADP [cytosol] + Glycyl-L-glutamate [cytosol] + proton [cytosol] + hydrogenphosphate [cytosol]
   Genes: 0000000.0.peg.1603 [g63] or 0000000.0.peg.977 [g64]

46. transport of Glycylleucine by the apical PEPT1 amino acid transporters across the brush border cells of the enterocytes of the intestine and renal cells
   Glycylleucine [extracellular] + proton [extracellular] => Glycylleucine [cytosol] + proton [cytosol]
   Genes: 0000000.0.peg.1603 [g63] or 0000000.0.peg.977 [g64]

47. hydrolysis of Glycylleucine in the small intestine for cellular uptake, EC 3.4.11.2
   Glycylleucine + Water <=> Glycine + L-leucine  (cytosol)
   Genes: 0000000.0.peg.15 [g60] or 0000000.0.peg.250 [g61] or 0000000.0.peg.544 [g62]

48. hydrolysis of Prolylglycine in the small intestine for cellular uptake, EC 3.4.13.18
   Glycylproline + Water <=> Glycine + L-proline  (cytosol)
   Genes: 0000000.0.peg.15 [g60] or 0000000.0.peg.250 [g61] or 0000000.0.peg.544 [g62]

49. glycine reversible transport via proton symport
   Glycine [extracellular] + proton [extracellular] <=> Glycine [cytosol] + proton [cytosol]
   Genes: 0000000.0.peg.493 [g135] or 0000000.0.peg.84 [g66]

50. L-proline reversible transport via proton symport
   proton [extracellular] + L-proline [extracellular] <=> proton [cytosol] + L-proline [cytosol]
   Genes: 0000000.0.peg.393 [g421]

51. L-proline export via diffusion
   L-proline [cytosol] => L-proline [extracellular]
   Genes: 0000000.0.peg.393 [g421]

52. Glycyl-L-methionine transport via ABC system
   ATP [cytosol] + Glycyl-L-methionine [extracellular] + Water [cytosol] => ADP [cytosol] + Glycyl-L-methionine [cytosol] + proton [cytosol] + hydrogenphosphate [cytosol]
   Genes: 0000000.0.peg.1603 [g63] or 0000000.0.peg.977 [g64]

53. Glycyl-L-phenylalanine transport via ABC system
   ATP [cytosol] + Glycylphenylalanine [extracellular] + Water [cytosol] => ADP [cytosol] + Glycylphenylalanine [cytosol] + proton [cytosol] + hydrogenphosphate [cytosol]
   Genes: 0000000.0.peg.1603 [g63] or 0000000.0.peg.977 [g64]

54. Glycyl-L-proline transport via ABC system
   ATP [cytosol] + Glycylproline [extracellular] + Water [cytosol] => ADP [cytosol] + Glycylproline [cytosol] + proton [cytosol] + hydrogenphosphate [cytosol]
   Genes: 0000000.0.peg.1603 [g63] or 0000000.0.peg.977 [g64]

55. guanosine transport in via proton symport reversible
   Guanosine [extracellular] + proton [extracellular] <=> Guanosine [cytosol] + proton [cytosol]
   Genes: 0000000.0.peg.1310 [g47]

56. H2O transport via diffusion
   Water [extracellular] <=> Water [cytosol]

57. h2s transport (diffusion)
   Hydrogen sulfide [extracellular] <=> Hydrogen sulfide [cytosol]

58. Mercury (Hg+2) ABC transporter
   ATP [cytosol] + Water [cytosol] + Hg2+ [cytosol] => ADP [cytosol] + proton [cytosol] + Hg2+ [extracellular] + hydrogenphosphate [cytosol]
   Genes: 0000000.0.peg.1517 [g121]

59. Hypoxanthine transport irreversible
   Hypoxanthine [extracellular] => Hypoxanthine [cytosol]
   Genes: 0000000.0.peg.1231 [g302] or 0000000.0.peg.1744 [g303] or 0000000.0.peg.1790 [g304]

60. Indole transport via proton symport, reversible
   proton [extracellular] + Indole [extracellular] <=> proton [cytosol] + Indole [cytosol]

61. L-lactate reversible transport via proton symport
   proton [extracellular] + (S)-lactate [extracellular] <=> proton [cytosol] + (S)-lactate [cytosol]
   Genes: 0000000.0.peg.1668 [g333] or 0000000.0.peg.862 [g334]

62. Mannose-6-phosphate transport via phosphate antiport
   D-Mannose 6-phosphate [extracellular] + 2 hydrogenphosphate [cytosol] => D-Mannose 6-phosphate [cytosol] + 2 hydrogenphosphate [extracellular]
   Genes: 0000000.0.peg.1746 [g171]

63. Melibiose transport in via symport, reversible
   proton [extracellular] + Melibiose [extracellular] <=> proton [cytosol] + Melibiose [cytosol]
   Genes: 0000000.0.peg.402 [g346]

64. L-methionyl-L-alanine transport via ABC system
   ATP [cytosol] + Water [cytosol] + L-methionyl-L-alanine [extracellular] => ADP [cytosol] + proton [cytosol] + L-methionyl-L-alanine [cytosol] + hydrogenphosphate [cytosol]
   Genes: 0000000.0.peg.1603 [g63] or 0000000.0.peg.977 [g64]

65. Nicotinic acid transport by proton symport reversible
   proton [cytosol] + Nicotinate [cytosol] <=> proton [extracellular] + Nicotinate [extracellular]

66. sodium proton antiporter (H:NA is 1:1)
   proton [extracellular] + Sodium [cytosol] <=> proton [cytosol] + Sodium [extracellular]
   Genes: 0000000.0.peg.93 [g363]

67. NMN permease
   NMN [extracellular] => NMN [cytosol]

68. nitrite transport in via proton symport, irreversible
   proton [extracellular] + Nitrite [extracellular] => proton [cytosol] + Nitrite [cytosol]
   Genes: 0000000.0.peg.465 [g370]

69. o2 transport (diffusion), EC 3.1.3.5
   O2 [extracellular] <=> O2 [cytosol]

70. Lead (Pb+2) ABC transporter
   ATP [cytosol] + Water [cytosol] + Lead [cytosol] => ADP [cytosol] + proton [cytosol] + Lead [extracellular] + hydrogenphosphate [cytosol]
   Genes: 0000000.0.peg.1517 [g121]

71. PIt6b, EC 3.2.1.18
   proton [extracellular] + hydrogenphosphate [extracellular] <=> proton [cytosol] + hydrogenphosphate [cytosol]
   Genes: 0000000.0.peg.1540 [g407]

72. PIt7ir
   3 Sodium [extracellular] + hydrogenphosphate [extracellular] => 3 Sodium [cytosol] + hydrogenphosphate [cytosol]
   Genes: 0000000.0.peg.289 [g408]

73. Pantothenate sodium symporter
   Sodium [extracellular] + (R)-Pantothenate [extracellular] => Sodium [cytosol] + (R)-Pantothenate [cytosol]
   Genes: 0000000.0.peg.1197 [g411]

74. Diphosphate export via proton symport
   proton [cytosol] + Diphosphate [cytosol] => proton [extracellular] + Diphosphate [extracellular]
   Genes: 0000000.0.peg.1540 [g407]

75. Pyridoxal transport, EC 3.4.2.1
   Pyridoxal [extracellular] <=> Pyridoxal [cytosol]

76. D-ribose transport out via ABC system
   ATP [cytosol] + Water [cytosol] + D-ribose [cytosol] => ADP [cytosol] + proton [cytosol] + hydrogenphosphate [cytosol] + D-ribose [extracellular]
   Genes: 0000000.0.peg.1825 [g160] and 0000000.0.peg.1826 [g161] and 0000000.0.peg.1827 [g162] and 0000000.0.peg.1828 [g163]

77. riboflavin transport in via proton symport reversible
   proton [extracellular] + Riboflavin [extracellular] <=> proton [cytosol] + Riboflavin [cytosol]

78. L-rhamnose transport via proton symport
   proton [extracellular] + L-Rhamnose [extracellular] <=> proton [cytosol] + L-Rhamnose [cytosol]
   Genes: 0000000.0.peg.1971 [g437]

79. thymidine transport in via proton symport reversible
   proton [extracellular] + Thymidine [extracellular] <=> proton [cytosol] + Thymidine [cytosol]
   Genes: 0000000.0.peg.1310 [g47]

80. Urea transport via facilitate diffusion, EC 2.7.4.14
   Urea [extracellular] <=> Urea [cytosol]

81. uridine transport in via proton symport reversible
   proton [extracellular] + Uridine [extracellular] <=> proton [cytosol] + Uridine [cytosol]
   Genes: 0000000.0.peg.1310 [g47]

82. D-xylose reversible transport, EC 1.1.1.204
   aldehydo-D-xylose [extracellular] <=> aldehydo-D-xylose [cytosol]
   Genes: 0000000.0.peg.1288 [g82] or 0000000.0.peg.1723 [g535] or 0000000.0.peg.302 [g536] or 0000000.0.peg.831 [g83]

83. Major Facilitator(MFS) TCDB:2.A.18.6.3
   L-glutamate(1-) [extracellular] + Sodium [extracellular] => L-glutamate(1-) [cytosol] + Sodium [cytosol]
   Genes: 0000000.0.peg.1719 [g612]

84. Major Facilitator(MFS) TCDB:2.A.1.14.6
   Chloride [extracellular] <=> Chloride [cytosol]

85. Citrate transport via succinate antiport
   Citrate [extracellular] + Succinate [cytosol] <=> Citrate [cytosol] + Succinate [extracellular]
   Genes: 0000000.0.peg.1019 [g125]

86. Succintate transport via proton symport (3 H)
   3 proton [extracellular] + Succinate [extracellular] => 3 proton [cytosol] + Succinate [cytosol]
   Genes: 0000000.0.peg.405 [g102] and 0000000.0.peg.420 [g103]

87. succinate transport via proton symport
   proton [extracellular] + Succinate [extracellular] <=> proton [cytosol] + Succinate [cytosol]

Subsystem: Transport, extracellular